AGORA2 Bradyrhizobium yuanmingense CCBAU 05623: Fatty acid synthesis (part 2 of 2)
Organism: Bradyrhizobium yuanmingense CCBAU 05623
157 reactions and 85 genes.

- 8-methyl-nonanoyl-ACP + H+ + Malonyl-[acyl-carrier protein] -> 10-methyl-3-oxo-undecanoyl-ACP + acyl carrier protein + CO2 in the cytosol. 8-methyl-nonanoyl-ACPmalonyl-[acyl-carrier-protein] C-acyltransferase (decarboxylating) (EC 2.3.1.41), encoded by (IC58_RS01490 or IC58_RS09520 or IC58_RS02625) and IC58_RS14950.
- 10-methyl-3-oxo-undecanoyl-ACP + H+ + NADPH <-> 10-methyl-3-hydroxy-undecanoyl-ACP + NADP+ in the cytosol. 10-methyl-3-oxo-undecanoyl-ACPNADP+ oxidoreductase (EC 1.1.1.100), encoded by IC58_RS17375 or IC58_RS32405 or IC58_RS01500 or IC58_RS07880 or IC58_RS00835 or IC58_RS32645 or IC58_RS27955 or IC58_RS24935 or IC58_RS32525 or IC58_RS20150 or IC58_RS24965 or IC58_RS06105 or IC58_RS07505 or IC58_RS33595 or IC58_RS27265 or IC58_RS10615.
- 8-methyl-trans-non-2-enoyl-ACP + H+ + NADH -> 8-methyl-nonanoyl-ACP + NAD+ in the cytosol. 8-methyl-trans-non-2-enoyl-ACPNAD+ oxidoreductase (A-specific) (EC 1.3.1.9), encoded by IC58_RS11810 or IC58_RS19880 or IC58_RS15910.
- 2-Methylprop-2-enoyl-CoA + H2O -> (S)-3-Hydroxyisobutyryl-CoA in the cytosol. 3-hydroxyacyl-CoA dehydratase (3-hydroxyisobutyryl-CoA) (EC 4.2.1.17), encoded by (IC58_RS02090 or IC58_RS26540 or IC58_RS36970) or (IC58_RS00895 or IC58_RS31460 or IC58_RS27560 or IC58_RS23200 or IC58_RS30460 or IC58_RS00250 or IC58_RS30490 or IC58_RS25085 or IC58_RS22315 or IC58_RS32380 or IC58_RS25075 or IC58_RS24910 or IC58_RS23215 or IC58_RS04830 or IC58_RS07270 or IC58_RS19085 or IC58_RS14775 or IC58_RS30635 or IC58_RS33270 or IC58_RS33285 or IC58_RS08370 or IC58_RS13830).
- (R)-3-hydroxybutanoyl-CoA(4-) <-> crotonoyl-CoA(4-) + H2O in the cytosol. 3-hydroxyacyl-CoA ((R)-3-hydroxybutanoyl-CoA) (EC 4.2.1.55), encoded by IC58_RS31405 or IC58_RS16065.
- (S)-3-hydroxybutanoyl-CoA(4-) <-> crotonoyl-CoA(4-) + H2O in the cytosol. 3-hydroxyacyl-CoA dehydratase (3-hydroxybutanoyl-CoA) (EC 4.2.1.17), encoded by IC58_RS30460 or IC58_RS23200 or IC58_RS27560 or IC58_RS31460 or IC58_RS00895 or IC58_RS30490 or IC58_RS00250 or IC58_RS25075 or IC58_RS32380 or IC58_RS22315 or IC58_RS25085 or IC58_RS07270 or IC58_RS23215 or IC58_RS24910 or IC58_RS04830 or IC58_RS19085 or IC58_RS14775 or IC58_RS33285 or IC58_RS33270 or IC58_RS30635 or IC58_RS13830 or IC58_RS08370.
- 2-methylcrotonoyl-CoA(4-) + H2O <-> (2S,3S)-3-hydroxy-2-methylbutanoyl-CoA(4-) in the cytosol. 2-Methylprop-2-enoyl-CoA (2-Methylbut-2-enoyl-CoA) (EC 4.2.1.17), encoded by (IC58_RS14775 or IC58_RS19085 or IC58_RS13830 or IC58_RS08370 or IC58_RS33270 or IC58_RS33285 or IC58_RS30635 or IC58_RS30490 or IC58_RS00250 or IC58_RS23200 or IC58_RS30460 or IC58_RS31460 or IC58_RS00895 or IC58_RS27560 or IC58_RS07270 or IC58_RS04830 or IC58_RS24910 or IC58_RS23215 or IC58_RS25075 or IC58_RS32380 or IC58_RS25085 or IC58_RS22315) or IC58_RS25640.
- (2S,3S)-3-hydroxy-2-methylbutanoyl-CoA(4-) + NAD+ <-> 2-methylacetoacetyl-CoA(4-) + H+ + NADH in the cytosol. 3-hydroxyacyl-CoA dehydrogenase (2-Methylacetoacetyl-CoA) (EC 1.1.1.35), encoded by IC58_RS25640 and (IC58_RS25640 or IC58_RS09725 or IC58_RS08370 or IC58_RS04830 or IC58_RS18485).
- ATP + CoA + tetradecanoate (n-C14:0) -> AMP + Diphosphate + Tetradecanoyl-CoA (n-C14:0CoA) in the cytosol. Fatty-Acid- Coenzyme A Ligase (Tetradecanoate) (EC 6.2.1.3), encoded by IC58_RS07790 or IC58_RS33260 or IC58_RS07625 or IC58_RS20140 or IC58_RS01695 or IC58_RS32410 or IC58_RS23220 or IC58_RS33240 or IC58_RS25030 or IC58_RS28630 or IC58_RS29160 or IC58_RS35495 or IC58_RS18600 or IC58_RS02380 or IC58_RS24600 or IC58_RS13510 or IC58_RS31775 or IC58_RS07875 or IC58_RS24940 or IC58_RS07160 or IC58_RS13595 or IC58_RS18920 or IC58_RS26160 or IC58_RS07685 or IC58_RS03185 or IC58_RS08375 or IC58_RS03895.
- ATP + CoA + Hexadecanoate (n-C16:0) -> AMP + Palmitoyl-CoA (n-C16:0CoA) + Diphosphate in the cytosol. C160 Fatty Acid Activation (EC 6.2.1.3), encoded by IC58_RS18920 or IC58_RS07685 or IC58_RS26160 or IC58_RS03185 or IC58_RS08375 or IC58_RS03895 or IC58_RS13510 or IC58_RS24600 or IC58_RS31775 or IC58_RS07875 or IC58_RS24940 or IC58_RS13595 or IC58_RS07160 or IC58_RS23220 or IC58_RS33240 or IC58_RS25030 or IC58_RS28630 or IC58_RS35495 or IC58_RS18600 or IC58_RS29160 or IC58_RS02380 or IC58_RS07790 or IC58_RS33260 or IC58_RS07625 or IC58_RS20140 or IC58_RS32410 or IC58_RS01695.
- ATP + CoA + Hexadecenoate (n-C16:1) <-> AMP + Hexadecenoyl-CoA (n-C16:1CoA) + Diphosphate in the cytosol. Fatty-Acid- Coenzyme A Ligase (Hexadecenoate), encoded by IC58_RS07790 or IC58_RS07625 or IC58_RS33260 or IC58_RS20140 or IC58_RS01695 or IC58_RS32410 or IC58_RS23220 or IC58_RS33240 or IC58_RS25030 or IC58_RS28630 or IC58_RS35495 or IC58_RS18600 or IC58_RS29160 or IC58_RS02380 or IC58_RS24600 or IC58_RS13510 or IC58_RS07875 or IC58_RS31775 or IC58_RS24940 or IC58_RS07160 or IC58_RS13595 or IC58_RS18920 or IC58_RS26160 or IC58_RS07685 or IC58_RS03185 or IC58_RS08375 or IC58_RS03895.
- ATP + CoA + octadecanoate (n-C18:0) -> AMP + Diphosphate + Stearoyl-CoA (n-C18:0CoA) in the cytosol. C180 Fatty Acid Activation (EC 6.2.1.3), encoded by IC58_RS18920 or IC58_RS26160 or IC58_RS03185 or IC58_RS07685 or IC58_RS03895 or IC58_RS08375 or IC58_RS24600 or IC58_RS13510 or IC58_RS31775 or IC58_RS07875 or IC58_RS24940 or IC58_RS13595 or IC58_RS07160 or IC58_RS23220 or IC58_RS33240 or IC58_RS25030 or IC58_RS28630 or IC58_RS35495 or IC58_RS29160 or IC58_RS18600 or IC58_RS02380 or IC58_RS07790 or IC58_RS33260 or IC58_RS07625 or IC58_RS20140 or IC58_RS32410 or IC58_RS01695.
- ATP + CoA + octadecenoate (n-C18:1) -> AMP + Octadecenoyl-CoA (n-C18:1CoA) + Diphosphate in the cytosol. C181 Fatty Acid Activation (EC 6.2.1.3), encoded by IC58_RS07685 or IC58_RS26160 or IC58_RS03185 or IC58_RS18920 or IC58_RS08375 or IC58_RS03895 or IC58_RS24940 or IC58_RS31775 or IC58_RS07875 or IC58_RS13595 or IC58_RS07160 or IC58_RS24600 or IC58_RS13510 or IC58_RS28630 or IC58_RS02380 or IC58_RS29160 or IC58_RS35495 or IC58_RS18600 or IC58_RS33240 or IC58_RS23220 or IC58_RS25030 or IC58_RS07625 or IC58_RS33260 or IC58_RS32410 or IC58_RS01695 or IC58_RS20140 or IC58_RS07790.
- ATP + CoA + Fatty acid (Anteiso-C15:0) <-> fa4coa,Anteiso-C15:0 CoA Anteisopentadecanoyl-CoA + AMP + Diphosphate in the cytosol. fatty-acid--CoA ligase (ANTEISO15) (EC 6.2.1.3), encoded by IC58_RS33240 or IC58_RS23220 or IC58_RS25030 or IC58_RS28630 or IC58_RS02380 or IC58_RS35495 or IC58_RS29160 or IC58_RS18600 or IC58_RS07790 or IC58_RS07625 or IC58_RS33260 or IC58_RS01695 or IC58_RS32410 or IC58_RS20140 or IC58_RS26160 or IC58_RS07685 or IC58_RS03185 or IC58_RS18920 or IC58_RS03895 or IC58_RS08375 or IC58_RS13510 or IC58_RS24600 or IC58_RS24940 or IC58_RS07875 or IC58_RS31775 or IC58_RS13595 or IC58_RS07160.
- ATP + CoA + Fatty acid (Anteiso-C17:0) <-> fa12coa,Anteiso-C17:0 CoA Anteisoheptadecanoyl-CoA + AMP + Diphosphate in the cytosol. fatty-acid--CoA ligase (ANTEISO17) (EC 6.2.1.3), encoded by IC58_RS24600 or IC58_RS13510 or IC58_RS07875 or IC58_RS31775 or IC58_RS24940 or IC58_RS13595 or IC58_RS07160 or IC58_RS18920 or IC58_RS07685 or IC58_RS26160 or IC58_RS03185 or IC58_RS08375 or IC58_RS03895 or IC58_RS07790 or IC58_RS33260 or IC58_RS07625 or IC58_RS20140 or IC58_RS01695 or IC58_RS32410 or IC58_RS23220 or IC58_RS33240 or IC58_RS25030 or IC58_RS28630 or IC58_RS29160 or IC58_RS35495 or IC58_RS18600 or IC58_RS02380.
- ATP + CoA + Fatty acid (Iso-C14:0) <-> AMP + fa1coa,Iso-C14:0 CoA Isotetradecanoyl-CoA + Diphosphate in the cytosol. fatty-acid--CoA ligase (ISO14) (EC 6.2.1.3), encoded by IC58_RS03895 or IC58_RS08375 or IC58_RS18920 or IC58_RS26160 or IC58_RS07685 or IC58_RS03185 or IC58_RS13595 or IC58_RS07160 or IC58_RS07875 or IC58_RS31775 or IC58_RS24940 or IC58_RS24600 or IC58_RS13510 or IC58_RS18600 or IC58_RS35495 or IC58_RS29160 or IC58_RS02380 or IC58_RS28630 or IC58_RS25030 or IC58_RS23220 or IC58_RS33240 or IC58_RS20140 or IC58_RS01695 or IC58_RS32410 or IC58_RS33260 or IC58_RS07625 or IC58_RS07790.
- ATP + CoA + Fatty acid (Iso-C15:0) <-> AMP + fa3coa,Iso-C15:0 CoA Isopentadecanoyl-CoA + Diphosphate in the cytosol. fatty-acid--CoA ligase (ISO15) (EC 6.2.1.3), encoded by IC58_RS33240 or IC58_RS23220 or IC58_RS25030 or IC58_RS28630 or IC58_RS02380 or IC58_RS18600 or IC58_RS35495 or IC58_RS29160 or IC58_RS07790 or IC58_RS33260 or IC58_RS07625 or IC58_RS01695 or IC58_RS32410 or IC58_RS20140 or IC58_RS26160 or IC58_RS07685 or IC58_RS03185 or IC58_RS18920 or IC58_RS08375 or IC58_RS03895 or IC58_RS24600 or IC58_RS13510 or IC58_RS24940 or IC58_RS07875 or IC58_RS31775 or IC58_RS13595 or IC58_RS07160.
- ATP + CoA + Fatty acid (iso-C16:0) <-> AMP + fa6coa,Iso-C16:0 CoA Isohexadecanoyl-CoA + Diphosphate in the cytosol. fatty-acid--CoA ligase (ISO16) (EC 6.2.1.3), encoded by IC58_RS07790 or IC58_RS33260 or IC58_RS07625 or IC58_RS20140 or IC58_RS01695 or IC58_RS32410 or IC58_RS23220 or IC58_RS33240 or IC58_RS25030 or IC58_RS28630 or IC58_RS29160 or IC58_RS35495 or IC58_RS18600 or IC58_RS02380 or IC58_RS13510 or IC58_RS24600 or IC58_RS31775 or IC58_RS07875 or IC58_RS24940 or IC58_RS13595 or IC58_RS07160 or IC58_RS18920 or IC58_RS26160 or IC58_RS07685 or IC58_RS03185 or IC58_RS03895 or IC58_RS08375.
- ATP + CoA + Fatty acid (Iso-C17:0) <-> AMP + fa11coa, Iso-C17:0 CoA Isoheptadecanoyl-CoA + Diphosphate in the cytosol. fatty-acid--CoA ligase (ISO17) (EC 6.2.1.3), encoded by IC58_RS28630 or IC58_RS02380 or IC58_RS35495 or IC58_RS18600 or IC58_RS29160 or IC58_RS33240 or IC58_RS23220 or IC58_RS25030 or IC58_RS33260 or IC58_RS07625 or IC58_RS01695 or IC58_RS32410 or IC58_RS20140 or IC58_RS07790 or IC58_RS26160 or IC58_RS03185 or IC58_RS07685 or IC58_RS18920 or IC58_RS08375 or IC58_RS03895 or IC58_RS24940 or IC58_RS07875 or IC58_RS31775 or IC58_RS13595 or IC58_RS07160 or IC58_RS13510 or IC58_RS24600.
- Acetoacetyl-CoA + H+ + NADH <-> (S)-3-hydroxybutanoyl-CoA(4-) + NAD+ in the cytosol. 3-hydroxyacyl-CoA dehydrogenase (acetoacetyl-CoA) (EC 1.1.1.35), encoded by (IC58_RS25640 or IC58_RS09725 or IC58_RS04830 or IC58_RS08370 or IC58_RS18485) and IC58_RS25640.
- 3-Oxohexanoyl-CoA + H+ + NADH <-> (S)-3-Hydroxyhexanoyl-CoA + NAD+ in the cytosol. 3-hydroxyacyl-CoA dehydrogenase (3-oxohexanoyl-CoA) (EC 1.1.1.35), encoded by IC58_RS25640 and (IC58_RS08370 or IC58_RS09725 or IC58_RS04830 or IC58_RS18485 or IC58_RS25640).
- 3-Oxooctanoyl-CoA + H+ + NADH <-> (S)-3-Hydroxyoctanoyl-CoA + NAD+ in the cytosol. 3-hydroxyacyl-CoA dehydrogenase (3-oxooctanoyl-CoA) (EC 1.1.1.35), encoded by IC58_RS25640 and (IC58_RS25640 or IC58_RS18485 or IC58_RS04830 or IC58_RS09725 or IC58_RS08370).
- (S)-3-Hydroxyoctanoyl-CoA <-> H2O + trans-Oct-2-enoyl-CoA in the cytosol. 3-hydroxyacyl-CoA dehydratase (3-hydroxyoctanoyl-CoA) (EC 4.2.1.17), encoded by IC58_RS30460 or IC58_RS23200 or IC58_RS00895 or IC58_RS31460 or IC58_RS27560 or IC58_RS30490 or IC58_RS00250 or IC58_RS32380 or IC58_RS25075 or IC58_RS22315 or IC58_RS25085 or IC58_RS07270 or IC58_RS04830 or IC58_RS24910 or IC58_RS23215 or IC58_RS19085 or IC58_RS14775 or IC58_RS33285 or IC58_RS33270 or IC58_RS30635 or IC58_RS13830 or IC58_RS08370.
- H+ + NADH + trans-Oct-2-enoyl-CoA -> NAD+ + Octanoyl-CoA (n-C8:0CoA) in the cytosol. acyl-CoA dehydrogenase (octanoyl-CoA), reversed (EC 1.3.8.7, 1.3.8.8), encoded by IC58_RS18960 or IC58_RS18965.
- 3-Oxodecanoyl-CoA + H+ + NADH <-> (S)-3-Hydroxydecanoyl-CoA + NAD+ in the cytosol. 3-hydroxyacyl-CoA dehydrogenase (3-oxodecanoyl-CoA) (EC 1.1.1.35), encoded by (IC58_RS08370 or IC58_RS09725 or IC58_RS04830 or IC58_RS18485 or IC58_RS25640) and IC58_RS25640.
- (S)-3-Hydroxydecanoyl-CoA <-> trans-Dec-2-enoyl-CoA + H2O in the cytosol. 3-hydroxyacyl-CoA dehydratase (3-hydroxydecanoyl-CoA) (EC 4.2.1.17), encoded by IC58_RS08370 or IC58_RS13830 or IC58_RS30635 or IC58_RS33270 or IC58_RS33285 or IC58_RS14775 or IC58_RS19085 or IC58_RS24910 or IC58_RS23215 or IC58_RS04830 or IC58_RS07270 or IC58_RS22315 or IC58_RS25085 or IC58_RS32380 or IC58_RS25075 or IC58_RS00250 or IC58_RS30490 or IC58_RS00895 or IC58_RS31460 or IC58_RS27560 or IC58_RS30460 or IC58_RS23200.
- trans-Dec-2-enoyl-CoA + H+ + NADH -> Decanoyl-CoA (n-C10:0CoA) + NAD+ in the cytosol. acyl-CoA dehydrogenase (decanoyl-CoA), reversed (EC 1.3.8.7, 1.3.8.8), encoded by IC58_RS18960 or IC58_RS18965.
- 3-Oxododecanoyl-CoA + H+ + NADH <-> (S)-3-Hydroxydodecanoyl-CoA + NAD+ in the cytosol. 3-hydroxyacyl-CoA dehydrogenase (3-oxododecanoyl-CoA) (EC 1.1.1.35), encoded by IC58_RS25640 and (IC58_RS25640 or IC58_RS18485 or IC58_RS04830 or IC58_RS09725 or IC58_RS08370).
- (S)-3-Hydroxydodecanoyl-CoA <-> trans-Dodec-2-enoyl-CoA + H2O in the cytosol. 3-hydroxyacyl-CoA dehydratase (3-hydroxydodecanoyl-CoA) (EC 4.2.1.17), encoded by IC58_RS00250 or IC58_RS30490 or IC58_RS31460 or IC58_RS00895 or IC58_RS27560 or IC58_RS23200 or IC58_RS30460 or IC58_RS04830 or IC58_RS24910 or IC58_RS23215 or IC58_RS07270 or IC58_RS25085 or IC58_RS22315 or IC58_RS25075 or IC58_RS32380 or IC58_RS14775 or IC58_RS19085 or IC58_RS08370 or IC58_RS13830 or IC58_RS30635 or IC58_RS33285 or IC58_RS33270.
- trans-Dodec-2-enoyl-CoA + H+ + NADH -> Dodecanoyl-CoA (n-C12:0CoA) + NAD+ in the cytosol. acyl-CoA dehydrogenase (dodecanoyl-CoA), reversed (EC 1.3.8.7, 1.3.8.8), encoded by IC58_RS18965 or IC58_RS18960.
- 3-Oxotetradecanoyl-CoA + H+ + NADH <-> (S)-3-Hydroxytetradecanoyl-CoA + NAD+ in the cytosol. 3-hydroxyacyl-CoA dehydrogenase (3-oxotetradecanoyl-CoA) (EC 1.1.1.35), encoded by (IC58_RS18485 or IC58_RS09725 or IC58_RS04830 or IC58_RS08370 or IC58_RS25640) and IC58_RS25640.
- (S)-3-Hydroxytetradecanoyl-CoA <-> H2O + trans-Tetradec-2-enoyl-CoA in the cytosol. 3-hydroxyacyl-CoA dehydratase (3-hydroxytetradecanoyl-CoA) (EC 4.2.1.17), encoded by IC58_RS00250 or IC58_RS30490 or IC58_RS27560 or IC58_RS31460 or IC58_RS00895 or IC58_RS30460 or IC58_RS23200 or IC58_RS24910 or IC58_RS23215 or IC58_RS04830 or IC58_RS07270 or IC58_RS22315 or IC58_RS25085 or IC58_RS25075 or IC58_RS32380 or IC58_RS14775 or IC58_RS19085 or IC58_RS08370 or IC58_RS13830 or IC58_RS30635 or IC58_RS33270 or IC58_RS33285.
- H+ + NADH + trans-Tetradec-2-enoyl-CoA -> NAD+ + Tetradecanoyl-CoA (n-C14:0CoA) in the cytosol. acyl-CoA dehydrogenase (tetradecanoyl-CoA), reversed (EC 1.3.8.7, 1.3.8.8), encoded by IC58_RS18965 or IC58_RS18960.
- 3-oxopalmitoyl-CoA(4-) + H+ + NADH <-> (S)-3-Hydroxyhexadecanoyl-CoA + NAD+ in the cytosol. 3-hydroxyacyl-CoA dehydrogenase (3-oxohexadecanoyl-CoA) (EC 1.1.1.35), encoded by (IC58_RS04830 or IC58_RS09725 or IC58_RS08370 or IC58_RS18485 or IC58_RS25640) and IC58_RS25640.
- (S)-3-Hydroxyhexadecanoyl-CoA <-> H2O + trans-Hexadec-2-enoyl-CoA in the cytosol. 3-hydroxyacyl-CoA dehydratase (3-hydroxyhexadecanoyl-CoA) (EC 4.2.1.17), encoded by IC58_RS22315 or IC58_RS25085 or IC58_RS25075 or IC58_RS32380 or IC58_RS24910 or IC58_RS23215 or IC58_RS04830 or IC58_RS07270 or IC58_RS27560 or IC58_RS31460 or IC58_RS00895 or IC58_RS30460 or IC58_RS23200 or IC58_RS00250 or IC58_RS30490 or IC58_RS30635 or IC58_RS33285 or IC58_RS33270 or IC58_RS08370 or IC58_RS13830 or IC58_RS19085 or IC58_RS14775.
- H+ + trans-Hexadec-2-enoyl-CoA + NADH -> NAD+ + Palmitoyl-CoA (n-C16:0CoA) in the cytosol. acyl-CoA dehydrogenase (hexadecanoyl-CoA), irreversible (EC 1.3.8.7, 1.3.8.8), encoded by IC58_RS18960 or IC58_RS18965.
- (3S)-3-Hydroxyadipyl-CoA + NAD+ -> H+ + NADH + 3-Oxoadipyl-CoA in the cytosol. 3-hydroxyadipyl-CoA dehydrogenase (NADH) (EC 1.1.1.35), encoded by (IC58_RS18485 or IC58_RS09725 or IC58_RS08370 or IC58_RS04830 or IC58_RS25640) and IC58_RS25640.
- Acetyl-ACP + H+ + Malonyl-[acyl-carrier protein] -> acyl carrier protein + Acetoacetyl-ACP + CO2 in the cytosol. beta-ketoacyl-ACP synthase (EC 2.3.1.41), encoded by (IC58_RS14950 and (IC58_RS09520 or IC58_RS02625 or IC58_RS01490)) or IC58_RS19885.
- Acetoacetyl-ACP + H+ + NADPH <-> (3R)-3-Hydroxyacyl-[acyl-carrier protein] + NADP+ in the cytosol. 3-oxoacyl-[acyl-carrier-protein] reductase (n-C4:0) (EC 1.1.1.100), encoded by IC58_RS27955 or IC58_RS32645 or IC58_RS07880 or IC58_RS00835 or IC58_RS01500 or IC58_RS32405 or IC58_RS17375 or IC58_RS10615 or IC58_RS27265 or IC58_RS33595 or IC58_RS07505 or IC58_RS24965 or IC58_RS06105 or IC58_RS20150 or IC58_RS24935 or IC58_RS32525.
- (3R)-3-Hydroxyacyl-[acyl-carrier protein] -> But-2-enoyl-[acyl-carrier protein] + H2O in the cytosol. 3-hydroxyacyl-[acyl-carrier-protein] dehydratase (n-C4:0) (EC 4.2.1.59), no gene assigned.
- But-2-enoyl-[acyl-carrier protein] + H+ + NADH -> Butyryl-ACP (n-C4:0ACP) + NAD+ in the cytosol. enoyl-[acyl-carrier-protein] reductase (NADH) (n-C4:0) (EC 1.3.1.9), encoded by IC58_RS19880 or IC58_RS11810 or IC58_RS15910.
- Butyryl-ACP (n-C4:0ACP) + H+ + Malonyl-[acyl-carrier protein] -> 3-Oxohexanoyl-[acyl-carrier protein] + acyl carrier protein + CO2 in the cytosol. 3-oxoacyl-[acyl-carrier-protein] synthase (n-C6:0) (EC 2.3.1.41), encoded by ((IC58_RS02625 or IC58_RS09520 or IC58_RS01490) and IC58_RS14950) or IC58_RS19885.
- 3-Oxohexanoyl-[acyl-carrier protein] + H+ + NADPH <-> (R)-3-Hydroxyhexanoyl-[acyl-carrier protein] + NADP+ in the cytosol. 3-oxoacyl-[acyl-carrier-protein] reductase (n-C6:0) (EC 1.1.1.100), encoded by IC58_RS24965 or IC58_RS06105 or IC58_RS07505 or IC58_RS32525 or IC58_RS24935 or IC58_RS20150 or IC58_RS10615 or IC58_RS33595 or IC58_RS27265 or IC58_RS01500 or IC58_RS17375 or IC58_RS32405 or IC58_RS27955 or IC58_RS07880 or IC58_RS00835 or IC58_RS32645.
- (R)-3-Hydroxyhexanoyl-[acyl-carrier protein] -> H2O + trans-Hex-2-enoyl-[acyl-carrier protein] in the cytosol. 3-hydroxyacyl-[acyl-carrier-protein] dehydratase (n-C6:0) (EC 4.2.1.59), no gene assigned.
- H+ + NADH + trans-Hex-2-enoyl-[acyl-carrier protein] -> Hexanoyl-ACP (n-C6:0ACP) + NAD+ in the cytosol. enoyl-[acyl-carrier-protein] reductase (NADH) (n-C6:0) (EC 1.3.1.9), encoded by IC58_RS15910 or IC58_RS19880 or IC58_RS11810.
- H+ + Hexanoyl-ACP (n-C6:0ACP) + Malonyl-[acyl-carrier protein] -> 3-Oxooctanoyl-[acyl-carrier protein] + acyl carrier protein + CO2 in the cytosol. 3-oxoacyl-[acyl-carrier-protein] synthase (n-C8:0) (EC 2.3.1.41), encoded by ((IC58_RS01490 or IC58_RS09520 or IC58_RS02625) and IC58_RS14950) or IC58_RS19885.
- 3-Oxooctanoyl-[acyl-carrier protein] + H+ + NADPH <-> (R)-3-Hydroxyoctanoyl-[acyl-carrier protein] + NADP+ in the cytosol. 3-oxoacyl-[acyl-carrier-protein] reductase (n-C8:0) (EC 1.1.1.100), encoded by IC58_RS01500 or IC58_RS17375 or IC58_RS32405 or IC58_RS27955 or IC58_RS07880 or IC58_RS00835 or IC58_RS32645 or IC58_RS24965 or IC58_RS06105 or IC58_RS07505 or IC58_RS20150 or IC58_RS24935 or IC58_RS32525 or IC58_RS10615 or IC58_RS27265 or IC58_RS33595.
- (R)-3-Hydroxyoctanoyl-[acyl-carrier protein] -> H2O + trans-Oct-2-enoyl-[acyl-carrier protein] in the cytosol. 3-hydroxyacyl-[acyl-carrier-protein] dehydratase (n-C8:0) (EC 4.2.1.59), no gene assigned.
- H+ + NADH + trans-Oct-2-enoyl-[acyl-carrier protein] -> NAD+ + Octanoyl-ACP (n-C8:0ACP) in the cytosol. enoyl-[acyl-carrier-protein] reductase (NADH) (n-C8:0) (EC 1.3.1.9), encoded by IC58_RS15910 or IC58_RS19880 or IC58_RS11810.
- H+ + Malonyl-[acyl-carrier protein] + Octanoyl-ACP (n-C8:0ACP) -> 3-Oxodecanoyl-[acyl-carrier protein] + acyl carrier protein + CO2 in the cytosol. 3-oxoacyl-[acyl-carrier-protein] synthase (n-C10:0) (EC 2.3.1.41), encoded by (IC58_RS14950 and (IC58_RS02625 or IC58_RS09520 or IC58_RS01490)) or IC58_RS19885.
- 3-Oxodecanoyl-[acyl-carrier protein] + H+ + NADPH <-> (R)-3-Hydroxydecanoyl-[acyl-carrier protein] + NADP+ in the cytosol. 3-oxoacyl-[acyl-carrier-protein] reductase (n-C10:0) (EC 1.1.1.100), encoded by IC58_RS27955 or IC58_RS07880 or IC58_RS00835 or IC58_RS32645 or IC58_RS01500 or IC58_RS17375 or IC58_RS32405 or IC58_RS10615 or IC58_RS27265 or IC58_RS33595 or IC58_RS06105 or IC58_RS24965 or IC58_RS07505 or IC58_RS20150 or IC58_RS32525 or IC58_RS24935.
- (R)-3-Hydroxydecanoyl-[acyl-carrier protein] -> H2O + trans-Dec-2-enoyl-[acyl-carrier protein] in the cytosol. 3-hydroxyacyl-[acyl-carrier-protein] dehydratase (n-C10:0) (EC 4.2.1.59), no gene assigned.
- H+ + NADH + trans-Dec-2-enoyl-[acyl-carrier protein] -> Decanoyl-ACP (n-C10:0ACP) + NAD+ in the cytosol. enoyl-[acyl-carrier-protein] reductase (NADH) (n-C10:0) (EC 1.3.1.9), encoded by IC58_RS15910 or IC58_RS19880 or IC58_RS11810.
- Decanoyl-ACP (n-C10:0ACP) + H+ + Malonyl-[acyl-carrier protein] -> 3-Oxododecanoyl-[acyl-carrier protein] + acyl carrier protein + CO2 in the cytosol. 3-oxoacyl-[acyl-carrier-protein] synthase (n-C12:0) (EC 2.3.1.41), encoded by (IC58_RS14950 and (IC58_RS01490 or IC58_RS09520 or IC58_RS02625)) or IC58_RS19885.
- 3-Oxododecanoyl-[acyl-carrier protein] + H+ + NADPH <-> (R)-3-Hydroxydodecanoyl-[acyl-carrier protein] + NADP+ in the cytosol. 3-oxoacyl-[acyl-carrier-protein] reductase (n-C12:0) (EC 1.1.1.100), encoded by IC58_RS27955 or IC58_RS32645 or IC58_RS07880 or IC58_RS00835 or IC58_RS01500 or IC58_RS32405 or IC58_RS17375 or IC58_RS10615 or IC58_RS27265 or IC58_RS33595 or IC58_RS07505 or IC58_RS06105 or IC58_RS24965 or IC58_RS20150 or IC58_RS32525 or IC58_RS24935.
- (R)-3-Hydroxydodecanoyl-[acyl-carrier protein] -> H2O + trans-Dodec-2-enoyl-[acyl-carrier protein] in the cytosol. 3-hydroxyacyl-[acyl-carrier-protein] dehydratase (n-C12:0) (EC 4.2.1.59), no gene assigned.
- H+ + NADH + trans-Dodec-2-enoyl-[acyl-carrier protein] -> Dodecanoyl-ACP (n-C12:0ACP) + NAD+ in the cytosol. enoyl-[acyl-carrier-protein] reductase (NADH) (n-C12:0) (EC 1.3.1.9), encoded by IC58_RS19880 or IC58_RS11810 or IC58_RS15910.
- Dodecanoyl-ACP (n-C12:0ACP) + H+ + Malonyl-[acyl-carrier protein] -> 3-Oxotetradecanoyl-[acyl-carrier protein] + acyl carrier protein + CO2 in the cytosol. 3-oxoacyl-[acyl-carrier-protein] synthase (n-C14:0) (EC 2.3.1.41), encoded by ((IC58_RS01490 or IC58_RS09520 or IC58_RS02625) and IC58_RS14950) or IC58_RS19885.
- 3-Oxotetradecanoyl-[acyl-carrier protein] + H+ + NADPH <-> (R)-3-Hydroxytetradecanoyl-[acyl-carrier protein] + NADP+ in the cytosol. 3-oxoacyl-[acyl-carrier-protein] reductase (n-C14:0) (EC 1.1.1.100), encoded by IC58_RS24965 or IC58_RS06105 or IC58_RS07505 or IC58_RS20150 or IC58_RS24935 or IC58_RS32525 or IC58_RS10615 or IC58_RS27265 or IC58_RS33595 or IC58_RS01500 or IC58_RS17375 or IC58_RS32405 or IC58_RS27955 or IC58_RS00835 or IC58_RS07880 or IC58_RS32645.
- (R)-3-Hydroxytetradecanoyl-[acyl-carrier protein] -> H2O + trans-Tetradec-2-enoyl-[acyl-carrier protein] in the cytosol. 3-hydroxyacyl-[acyl-carrier-protein] dehydratase (n-C14:0) (EC 4.2.1.59), no gene assigned.
- H+ + NADH + trans-Tetradec-2-enoyl-[acyl-carrier protein] -> Myristoyl-ACP (n-C14:0ACP) + NAD+ in the cytosol. enoyl-[acyl-carrier-protein] reductase (NADH) (n-C14:0) (EC 1.3.1.9), encoded by IC58_RS19880 or IC58_RS11810 or IC58_RS15910.
- H+ + Malonyl-[acyl-carrier protein] + Myristoyl-ACP (n-C14:0ACP) -> 3-Oxohexadecanoyl-[acyl-carrier protein] + acyl carrier protein + CO2 in the cytosol. 3-oxoacyl-[acyl-carrier-protein] synthase (n-C16:0) (EC 2.3.1.41), encoded by ((IC58_RS09520 or IC58_RS02625 or IC58_RS01490) and IC58_RS14950) or IC58_RS19885.
- 3-Oxohexadecanoyl-[acyl-carrier protein] + H+ + NADPH <-> R-3-hydroxypalmitoyl-[acyl-carrier protein] + NADP+ in the cytosol. 3-oxoacyl-[acyl-carrier-protein] reductase (n-C16:0) (EC 1.1.1.100), encoded by IC58_RS10615 or IC58_RS27265 or IC58_RS33595 or IC58_RS06105 or IC58_RS24965 or IC58_RS07505 or IC58_RS20150 or IC58_RS24935 or IC58_RS32525 or IC58_RS27955 or IC58_RS07880 or IC58_RS00835 or IC58_RS32645 or IC58_RS01500 or IC58_RS32405 or IC58_RS17375.
- H+ + NADPH + trans-Tetradec-2-enoyl-[acyl-carrier protein] -> Myristoyl-ACP (n-C14:0ACP) + NADP+ in the cytosol. enoyl-[acyl-carrier-protein] reductase (NADPH) (n-C14:0) (EC 1.3.1.10), encoded by IC58_RS26510 or IC58_RS16865.
- H+ + NADPH + trans-Dodec-2-enoyl-[acyl-carrier protein] -> Dodecanoyl-ACP (n-C12:0ACP) + NADP+ in the cytosol. enoyl-[acyl-carrier-protein] reductase (NADPH) (n-C12:0) (EC 1.3.1.10), encoded by IC58_RS26510 or IC58_RS16865.
- H+ + NADPH + trans-Dec-2-enoyl-[acyl-carrier protein] -> Decanoyl-ACP (n-C10:0ACP) + NADP+ in the cytosol. enoyl-[acyl-carrier-protein] reductase (NADPH) (n-C10:0) (EC 1.3.1.10), encoded by IC58_RS16865 or IC58_RS26510.
- H+ + NADPH + trans-Oct-2-enoyl-[acyl-carrier protein] -> NADP+ + Octanoyl-ACP (n-C8:0ACP) in the cytosol. enoyl-[acyl-carrier-protein] reductase (NADPH) (n-C8:0) (EC 1.3.1.10), encoded by IC58_RS26510 or IC58_RS16865.
- H+ + NADPH + trans-Hex-2-enoyl-[acyl-carrier protein] -> Hexanoyl-ACP (n-C6:0ACP) + NADP+ in the cytosol. enoyl-[acyl-carrier-protein] reductase (NADPH) (n-C6:0) (EC 1.3.1.10), encoded by IC58_RS16865 or IC58_RS26510.
- But-2-enoyl-[acyl-carrier protein] + H+ + NADPH -> Butyryl-ACP (n-C4:0ACP) + NADP+ in the cytosol. enoyl-[acyl-carrier-protein] reductase (NADPH) (n-C4:0) (EC 1.3.1.10), encoded by IC58_RS16865 or IC58_RS26510.